One subsystem of bin72.mdl (vicru93/Community-scale-metabolic-modelling-in-AD), a genome-scale metabolic model of an organism or community that the file does not name: 7 reactions and 6 genes.
The model file names no subsystems; reactions are grouped by the subsystem or pathway that their identifiers have in BiGG, VMH, KEGG or MetaCyc, so a group may be only a fragment of its pathway.

1. acyl-[acyl-carrier-protein] synthetase  (n-C16:1), EC 6.2.1.20
   ATP + ACP + hexadecenoate => PPi + AMP + 2 H+ + Hexadecenoyl-ACP  (cytosol)
   Genes: bin72.fa_assembly.RAST.CDS.367_mRNA and bin72.fa_assembly.RAST.CDS.367

2. 3-hydroxyacyl-[acyl-carrier-protein] dehydratase (n-C12:1), EC 4.2.1.61
   (R)-3-hydroxy-cis-dodec-5-enoyl-[acyl-carrier protein] <=> H2O + trans-3-cis-5-dodecenoyl-[acyl-carrier protein]  (cytosol)
   Genes: bin72.fa_assembly.RAST.CDS.1953 and bin72.fa_assembly.RAST.CDS.2044

3. laurate-[acyl-carrier-protein] ligase, EC 6.2.1.20
   ATP + ddca + ACP => PPi + AMP + H+ + Dodecanoyl-ACP  (cytosol)
   Genes: bin72.fa_assembly.RAST.CDS.367_mRNA and bin72.fa_assembly.RAST.CDS.367

4. 3-hydroxyacyl-[acyl-carrier-protein] dehydratase (n-C18:0), EC 4.2.1.61
   R-3-Hydroxyoctadecanoyl-acyl-carrierprotein- <=> H2O + trans-octadec-2-enoyl-[acyl-carrier protein]  (cytosol)
   Genes: bin72.fa_assembly.RAST.CDS.1953 and bin72.fa_assembly.RAST.CDS.2044

5. enoyl-[acyl-carrier-protein] reductase (NADH) (n-C18:0), EC 1.3.1.9
   NADH + H+ + trans-octadec-2-enoyl-[acyl-carrier protein] <=> NAD + Octadecanoyl-ACP  (cytosol)
   Genes: bin72.fa_assembly.RAST.CDS.722_mRNA and bin72.fa_assembly.RAST.CDS.722

6. acyl-[acyl-carrier-protein] synthetase  (n-C14:1), EC 6.2.1.20
   ATP + ACP + tetradecenoate => PPi + AMP + 2 H+ + Tetradecenoyl-ACP  (cytosol)
   Genes: bin72.fa_assembly.RAST.CDS.367_mRNA and bin72.fa_assembly.RAST.CDS.367

7. 3-hydroxyacyl-[acyl-carrier-protein] dehydratase (n-C14:1), EC 4.2.1.61
   (R)-3-hydroxy-cis-myristol-7-eoyl-[acyl-carrier protein] <=> H2O + trans-3-cis-7-myristoleoyl-[acyl-carrier protein]  (cytosol)
   Genes: bin72.fa_assembly.RAST.CDS.1953 and bin72.fa_assembly.RAST.CDS.2044

Subsystem: Cell Envelope Biosynthesis